Biosynthesis of secondary metabolites - Thiothrix winogradskyi (part 1 of 2)
KEGG pathway twn01110
Organism: Thiothrix winogradskyi (Prokaryotes > Bacteria > other Gammaproteobacteria > Thiothrix)
Projected from a reference pathway through KEGG orthologs, so not all of it need apply to this organism.
Class: Pathway map

Valine/isoleucine biosynthesis, pyruvate => valine / 2-oxobutanoate => isoleucine (module M00019, complete in this genome):
(1) Pyruvate <=> (S)-2-Acetolactate. (S)-2-Acetolactate + CO2 <=> 2 Pyruvate (R00226, EC 2.2.1.6). Catalysed by acetolactate synthase I/II/III large subunit: ilvB (L2Y54_12930), L2Y54_18130; acetolactate synthase I/III small subunit: ilvN (L2Y54_12935).
(2) (S)-2-Acetolactate <=> 3-Hydroxy-3-methyl-2-oxobutanoic acid (R05071, EC 1.1.1.86). Catalysed by ketol-acid reductoisomerase: ilvC (L2Y54_12940).
(3) 3-Hydroxy-3-methyl-2-oxobutanoic acid <=> (R)-2,3-Dihydroxy-3-methylbutanoate. (R)-2,3-Dihydroxy-3-methylbutanoate + NADP+ <=> 3-Hydroxy-3-methyl-2-oxobutanoic acid + NADPH + H+ (R04440, EC 1.1.1.86). Catalysed by ketol-acid reductoisomerase: ilvC.
* Alternative to steps 2-3: (S)-2-Acetolactate => (R)-2,3-Dihydroxy-3-methylbutanoate. (R)-2,3-Dihydroxy-3-methylbutanoate + NADP+ <=> (S)-2-Acetolactate + NADPH + H+ (R04439, EC 1.1.1.86). Catalysed by ketol-acid reductoisomerase: ilvC.
(4) (R)-2,3-Dihydroxy-3-methylbutanoate <=> 3-Methyl-2-oxobutanoic acid. (R)-2,3-Dihydroxy-3-methylbutanoate <=> 3-Methyl-2-oxobutanoic acid + H2O (R04441, EC 4.2.1.9). Catalysed by dihydroxy-acid dehydratase: ilvD (L2Y54_03205).
(5) 3-Methyl-2-oxobutanoic acid <=> L-Valine. L-Valine + 2-Oxoglutarate <=> 3-Methyl-2-oxobutanoic acid + L-Glutamate (R01214, EC 2.6.1.42). Catalysed by branched-chain amino acid aminotransferase: L2Y54_04985.
(6) New starting compound: 2-Oxobutanoate <=> (S)-2-Aceto-2-hydroxybutanoate. Pyruvate + 2-Oxobutanoate <=> (S)-2-Aceto-2-hydroxybutanoate + CO2 (R08648, EC 2.2.1.6). Catalysed by acetolactate synthase I/II/III large subunit: ilvB, L2Y54_18130; acetolactate synthase I/III small subunit: ilvN.
(7) (S)-2-Aceto-2-hydroxybutanoate <=> (R)-3-Hydroxy-3-methyl-2-oxopentanoate (R05069, EC 1.1.1.86). Catalysed by ketol-acid reductoisomerase: ilvC.
(8) (R)-3-Hydroxy-3-methyl-2-oxopentanoate <=> (R)-2,3-Dihydroxy-3-methylpentanoate. (R)-2,3-Dihydroxy-3-methylpentanoate + NADP+ <=> (R)-3-Hydroxy-3-methyl-2-oxopentanoate + NADPH + H+ (R05068, EC 1.1.1.86). Catalysed by ketol-acid reductoisomerase: ilvC.
(9) (R)-2,3-Dihydroxy-3-methylpentanoate <=> (S)-3-Methyl-2-oxopentanoic acid. (R)-2,3-Dihydroxy-3-methylpentanoate <=> (S)-3-Methyl-2-oxopentanoic acid + H2O (R05070, EC 4.2.1.9). Catalysed by dihydroxy-acid dehydratase: ilvD.
(10) (S)-3-Methyl-2-oxopentanoic acid <=> L-Isoleucine. L-Isoleucine + 2-Oxoglutarate <=> (S)-3-Methyl-2-oxopentanoic acid + L-Glutamate (R02199, EC 2.6.1.42). Catalysed by branched-chain amino acid aminotransferase: L2Y54_04985.

Histidine biosynthesis, PRPP => histidine (module M00026, complete in this genome):
(1) 5-Phospho-alpha-D-ribose 1-diphosphate <=> 1-(5-Phospho-D-ribosyl)-ATP. 1-(5-Phospho-D-ribosyl)-ATP + Diphosphate <=> ATP + 5-Phospho-alpha-D-ribose 1-diphosphate (R01071, EC 2.4.2.17). Catalysed by ATP phosphoribosyltransferase: hisG (L2Y54_18150); ATP phosphoribosyltransferase regulatory subunit: L2Y54_15740.
(2) 1-(5-Phospho-D-ribosyl)-ATP <=> Phosphoribosyl-AMP. 1-(5-Phospho-D-ribosyl)-ATP + H2O <=> Phosphoribosyl-AMP + Diphosphate (R04035, EC 3.6.1.31). Catalysed by phosphoribosyl-ATP pyrophosphohydrolase: L2Y54_02050.
(3) Phosphoribosyl-AMP <=> 5-(5-Phospho-D-ribosylaminoformimino)-1-(5-phosphoribosyl)-imidazole-4-carboxamide. Phosphoribosyl-AMP + H2O <=> 5-(5-Phospho-D-ribosylaminoformimino)-1-(5-phosphoribosyl)-imidazole-4-carboxamide (R04037, EC 3.5.4.19). Catalysed by phosphoribosyl-AMP cyclohydrolase: hisI (L2Y54_05210).
(4) 5-(5-Phospho-D-ribosylaminoformimino)-1-(5-phosphoribosyl)-imidazole-4-carboxamide <=> N-(5'-Phospho-D-1'-ribulosylformimino)-5-amino-1-(5''-phospho-D-ribosyl)-4-imidazolecarboxamide (R04640, EC 5.3.1.16). Catalysed by phosphoribosylformimino-5-aminoimidazole carboxamide ribotide isomerase: hisA (L2Y54_02025).
(5) N-(5'-Phospho-D-1'-ribulosylformimino)-5-amino-1-(5''-phospho-D-ribosyl)-4-imidazolecarboxamide <=> D-erythro-1-(Imidazol-4-yl)glycerol 3-phosphate. N-(5'-Phospho-D-1'-ribulosylformimino)-5-amino-1-(5''-phospho-D-ribosyl)-4-imidazolecarboxamide + L-Glutamine <=> D-erythro-1-(Imidazol-4-yl)glycerol 3-phosphate + 1-(5'-Phosphoribosyl)-5-amino-4-imidazolecarboxamide + L-Glutamate (R04558, EC 4.3.2.10). Catalysed by imidazole glycerol-phosphate synthase subunit HisF: hisF (L2Y54_02040); imidazole glycerol-phosphate synthase subunit HisH: hisH (L2Y54_04205).
(6) D-erythro-1-(Imidazol-4-yl)glycerol 3-phosphate <=> 3-(Imidazol-4-yl)-2-oxopropyl phosphate. D-erythro-1-(Imidazol-4-yl)glycerol 3-phosphate <=> 3-(Imidazol-4-yl)-2-oxopropyl phosphate + H2O (R03457, EC 4.2.1.19). Catalysed by imidazoleglycerol-phosphate dehydratase: hisB (L2Y54_04220).
(7) 3-(Imidazol-4-yl)-2-oxopropyl phosphate <=> L-Histidinol phosphate. L-Histidinol phosphate + 2-Oxoglutarate <=> 3-(Imidazol-4-yl)-2-oxopropyl phosphate + L-Glutamate (R03243, EC 2.6.1.9). Catalysed by histidinol-phosphate aminotransferase: hisC (L2Y54_13200), hisC (L2Y54_19185).
(8) L-Histidinol phosphate <=> L-Histidinol. L-Histidinol phosphate + H2O <=> L-Histidinol + Orthophosphate (R03013, EC 3.1.3.15). Catalysed by histidinol-phosphatase: L2Y54_07730.
(9) L-Histidinol <=> L-Histidinal. L-Histidinol + NAD+ <=> L-Histidinal + NADH + H+ (R03012, EC 1.1.1.23). Catalysed by histidinol dehydrogenase: hisD (L2Y54_18160).
(10) L-Histidinal <=> L-Histidine. L-Histidinal + H2O + NAD+ <=> L-Histidine + NADH + H+ (R01163, EC 1.1.1.23). Catalysed by histidinol dehydrogenase: hisD.

Heme biosynthesis, plants and bacteria, glutamate => heme (module M00121, complete in this genome):
(1) L-Glutamate <=> L-Glutamyl-tRNA(Glu). tRNA(Glu) + L-Glutamate + ATP <=> L-Glutamyl-tRNA(Glu) + Diphosphate + AMP (R05578, EC 6.1.1.17). Catalysed by glutamyl-tRNA synthetase: gltX (L2Y54_18755).
(2) L-Glutamyl-tRNA(Glu) <=> (S)-4-Amino-5-oxopentanoate. L-Glutamyl-tRNA(Glu) + NADPH + H+ <=> (S)-4-Amino-5-oxopentanoate + tRNA(Glu) + NADP+ (R04109, EC 1.2.1.70). Catalysed by glutamyl-tRNA reductase: hemA (L2Y54_19090).
(3) (S)-4-Amino-5-oxopentanoate <=> 5-Aminolevulinate. 5-Aminolevulinate <=> (S)-4-Amino-5-oxopentanoate (R02272, EC 5.4.3.8). Catalysed by glutamate-1-semialdehyde 2,1-aminomutase: hemL (L2Y54_05880).
(4) 5-Aminolevulinate <=> Porphobilinogen. 2 5-Aminolevulinate <=> Porphobilinogen + 2 H2O (R00036, EC 4.2.1.24). Catalysed by porphobilinogen synthase: hemB (L2Y54_15485).
(5) Porphobilinogen <=> Hydroxymethylbilane. 4 Porphobilinogen + H2O <=> Hydroxymethylbilane + 4 Ammonia (R00084, EC 2.5.1.61). Catalysed by hydroxymethylbilane synthase: hemC (L2Y54_03680).
(6) Hydroxymethylbilane <=> Uroporphyrinogen III. Hydroxymethylbilane <=> Uroporphyrinogen III + H2O (R03165, EC 4.2.1.75). Catalysed by uroporphyrinogen-III synthase: L2Y54_03675.
(7) Uroporphyrinogen III <=> Coproporphyrinogen III. Uroporphyrinogen III <=> Coproporphyrinogen III + 4 CO2 (R03197, EC 4.1.1.37). Catalysed by uroporphyrinogen decarboxylase: hemE (L2Y54_10830).
(8) Coproporphyrinogen III <=> Protoporphyrinogen IX. Coproporphyrinogen III + Oxygen <=> Protoporphyrinogen IX + 2 CO2 + 2 H2O (R03220, EC 1.3.3.3). Catalysed by coproporphyrinogen III oxidase: hemF (L2Y54_03705). Alternatively: Coproporphyrinogen III + 2 S-Adenosyl-L-methionine <=> Protoporphyrinogen IX + 2 CO2 + 2 L-Methionine + 2 5'-Deoxyadenosine (R06895, EC 1.3.98.3). Catalysed by oxygen-independent coproporphyrinogen III oxidase: hemN (L2Y54_19600).
(9) Protoporphyrinogen IX => Protoporphyrin. Protoporphyrinogen IX + 3 Acceptor <=> Protoporphyrin + 3 Reduced acceptor (R12605, EC 1.3.99.-). Catalysed by protoporphyrinogen IX oxidase: hemJ (L2Y54_07740).
(10) Protoporphyrin <=> Heme. Protoporphyrin + Fe2+ <=> Heme + 2 H+ (R00310, EC 4.98.1.1). Catalysed by protoporphyrin/coproporphyrin ferrochelatase: hemH (L2Y54_08870).

Riboflavin biosynthesis, plants and bacteria, GTP => riboflavin/FMN/FAD (module M00125, complete in this genome):
(1) GTP <=> 2,5-Diamino-6-(5-phospho-D-ribosylamino)pyrimidin-4(3H)-one. GTP + 4 H2O <=> Formate + 2,5-Diamino-6-(5-phospho-D-ribosylamino)pyrimidin-4(3H)-one + 2 Orthophosphate (R00425, EC 3.5.4.25). Catalysed by 3,4-dihydroxy 2-butanone 4-phosphate synthase / GTP cyclohydrolase II: ribB (L2Y54_15780).
(2) 2,5-Diamino-6-(5-phospho-D-ribosylamino)pyrimidin-4(3H)-one <=> 5-Amino-6-(5'-phosphoribosylamino)uracil. 2,5-Diamino-6-(5-phospho-D-ribosylamino)pyrimidin-4(3H)-one + H2O <=> 5-Amino-6-(5'-phosphoribosylamino)uracil + Ammonia (R03459, EC 3.5.4.26). Catalysed by diaminohydroxyphosphoribosylaminopyrimidine deaminase / 5-amino-6-(5-phosphoribosylamino)uracil reductase: ribD (L2Y54_15790).
(3) 5-Amino-6-(5'-phosphoribosylamino)uracil <=> 5-Amino-6-(5'-phospho-D-ribitylamino)uracil. 5-Amino-6-(5'-phospho-D-ribitylamino)uracil + NADP+ <=> 5-Amino-6-(5'-phosphoribosylamino)uracil + NADPH + H+ (R03458, EC 1.1.1.193). Catalysed by diaminohydroxyphosphoribosylaminopyrimidine deaminase / 5-amino-6-(5-phosphoribosylamino)uracil reductase: ribD.
(4) 5-Amino-6-(5'-phospho-D-ribitylamino)uracil <=> 5-Amino-6-(1-D-ribitylamino)uracil. 5-Amino-6-(5'-phospho-D-ribitylamino)uracil + H2O <=> 5-Amino-6-(1-D-ribitylamino)uracil + Orthophosphate (R07280, EC 3.1.3.104). Catalysed by FMN hydrolase / 5-amino-6-(5-phospho-D-ribitylamino)uracil phosphatase: L2Y54_03165.
(5) New starting compound: D-Ribulose 5-phosphate <=> L-3,4-Dihydroxybutan-2-one 4-phosphate. D-Ribulose 5-phosphate <=> L-3,4-Dihydroxybutan-2-one 4-phosphate + Formate (R07281, EC 4.1.99.12). Catalysed by 3,4-dihydroxy 2-butanone 4-phosphate synthase / GTP cyclohydrolase II: ribB.
(6) 5-Amino-6-(1-D-ribitylamino)uracil + L-3,4-Dihydroxybutan-2-one 4-phosphate <=> 6,7-Dimethyl-8-(D-ribityl)lumazine. 5-Amino-6-(1-D-ribitylamino)uracil + L-3,4-Dihydroxybutan-2-one 4-phosphate <=> 6,7-Dimethyl-8-(D-ribityl)lumazine + 2 H2O + Orthophosphate (R04457, EC 2.5.1.78). Catalysed by 6,7-dimethyl-8-ribityllumazine synthase: ribE (L2Y54_15775).
(7) 6,7-Dimethyl-8-(D-ribityl)lumazine <=> Riboflavin. 2 6,7-Dimethyl-8-(D-ribityl)lumazine <=> Riboflavin + 5-Amino-6-(1-D-ribitylamino)uracil (R00066, EC 2.5.1.9). Catalysed by riboflavin synthase: L2Y54_15785.
(8) Riboflavin <=> FMN. ATP + Riboflavin <=> ADP + FMN (R00549, EC 2.7.1.26). Catalysed by riboflavin kinase / FMN adenylyltransferase: ribF (L2Y54_04710).
(9) FMN <=> FAD. ATP + FMN <=> Diphosphate + FAD (R00161, EC 2.7.7.2). Catalysed by riboflavin kinase / FMN adenylyltransferase: ribF.

Siroheme biosynthesis, glutamyl-tRNA => siroheme (module M00846, complete in this genome):
(1) L-Glutamyl-tRNA(Glu) <=> (S)-4-Amino-5-oxopentanoate. Reaction R04109 (hemA), as in step 2 of module M00121.
(2) (S)-4-Amino-5-oxopentanoate <=> 5-Aminolevulinate. Reaction R02272 (hemL), as in step 3 of module M00121.
(3) 5-Aminolevulinate <=> Porphobilinogen. Reaction R00036 (hemB), as in step 4 of module M00121.
(4) Porphobilinogen <=> Hydroxymethylbilane. Reaction R00084 (hemC), as in step 5 of module M00121.
(5) Hydroxymethylbilane <=> Uroporphyrinogen III. Reaction R03165 (L2Y54_03675), as in step 6 of module M00121.
(6) Uroporphyrinogen III <=> Precorrin 2. 2 S-Adenosyl-L-methionine + Uroporphyrinogen III <=> 2 S-Adenosyl-L-homocysteine + Precorrin 2 (R03194, EC 2.1.1.107). Catalysed by uroporphyrin-III C-methyltransferase / precorrin-2 dehydrogenase / sirohydrochlorin ferrochelatase: cysG (L2Y54_14975); uroporphyrin-III C-methyltransferase: L2Y54_03670.
(7) Precorrin 2 <=> Sirohydrochlorin. Precorrin 2 + NAD+ <=> Sirohydrochlorin + NADH + H+ (R03947, EC 1.3.1.76). Catalysed by uroporphyrin-III C-methyltransferase / precorrin-2 dehydrogenase / sirohydrochlorin ferrochelatase: cysG.
(8) Sirohydrochlorin <=> Siroheme. Siroheme + 2 H+ <=> Fe2+ + Sirohydrochlorin (R02864, EC 4.99.1.4). Catalysed by uroporphyrin-III C-methyltransferase / precorrin-2 dehydrogenase / sirohydrochlorin ferrochelatase: cysG.

Shikimate pathway, phosphoenolpyruvate + erythrose-4P => chorismate (module M00022, complete in this genome):
(1) Phosphoenolpyruvate + D-Erythrose 4-phosphate <=> 2-Dehydro-3-deoxy-D-arabino-heptonate 7-phosphate. Phosphoenolpyruvate + D-Erythrose 4-phosphate + H2O <=> 2-Dehydro-3-deoxy-D-arabino-heptonate 7-phosphate + Orthophosphate (R01826, EC 2.5.1.54). Catalysed by 3-deoxy-7-phosphoheptulonate synthase: aroG (L2Y54_18155).
(2) 2-Dehydro-3-deoxy-D-arabino-heptonate 7-phosphate <=> 3-Dehydroquinate. 2-Dehydro-3-deoxy-D-arabino-heptonate 7-phosphate <=> 3-Dehydroquinate + Orthophosphate (R03083, EC 4.2.3.4). Catalysed by 3-dehydroquinate synthase: aroB (L2Y54_17400).
(3) 3-Dehydroquinate <=> 3-Dehydroshikimate. 3-Dehydroquinate <=> 3-Dehydroshikimate + H2O (R03084, EC 4.2.1.10). Catalysed by 3-dehydroquinate dehydratase II: aroQ (L2Y54_15035).
(4) 3-Dehydroshikimate <=> Shikimate. Shikimate + NADP+ <=> 3-Dehydroshikimate + NADPH + H+ (R02413, EC 1.1.1.25). Catalysed by shikimate dehydrogenase: aroE (L2Y54_13160).
(5) Shikimate <=> Shikimate 3-phosphate. ATP + Shikimate <=> ADP + Shikimate 3-phosphate (R02412, EC 2.7.1.71). Catalysed by shikimate kinase: L2Y54_17395.
(6) Shikimate 3-phosphate <=> 5-O-(1-Carboxyvinyl)-3-phosphoshikimate. Phosphoenolpyruvate + Shikimate 3-phosphate <=> Orthophosphate + 5-O-(1-Carboxyvinyl)-3-phosphoshikimate (R03460, EC 2.5.1.19). Catalysed by 3-phosphoshikimate 1-carboxyvinyltransferase: aroA (L2Y54_13210).
(7) 5-O-(1-Carboxyvinyl)-3-phosphoshikimate <=> Chorismate. 5-O-(1-Carboxyvinyl)-3-phosphoshikimate <=> Chorismate + Orthophosphate (R01714, EC 4.2.3.5). Catalysed by chorismate synthase: aroC (L2Y54_09250).

Tryptophan biosynthesis, chorismate => tryptophan (module M00023, complete in this genome):
(1) Chorismate <=> Anthranilate. Chorismate + Ammonia <=> Anthranilate + Pyruvate + H2O (R00985, EC 4.1.3.27). Catalysed by anthranilate synthase component I: trpE (L2Y54_19800); anthranilate synthase component II: L2Y54_19810. Alternatively: Chorismate + L-Glutamine <=> Anthranilate + Pyruvate + L-Glutamate (R00986, EC 4.1.3.27). Catalysed by anthranilate synthase component I: trpE; anthranilate synthase component II: L2Y54_19810.
(2) Anthranilate <=> N-(5-Phospho-D-ribosyl)anthranilate. N-(5-Phospho-D-ribosyl)anthranilate + Diphosphate <=> Anthranilate + 5-Phospho-alpha-D-ribose 1-diphosphate (R01073, EC 2.4.2.18). Catalysed by anthranilate phosphoribosyltransferase: trpD (L2Y54_14930).
(3) N-(5-Phospho-D-ribosyl)anthranilate <=> 1-(2-Carboxyphenylamino)-1-deoxy-D-ribulose 5-phosphate (R03509, EC 5.3.1.24). Catalysed by phosphoribosylanthranilate isomerase: L2Y54_10745.
(4) 1-(2-Carboxyphenylamino)-1-deoxy-D-ribulose 5-phosphate <=> Indoleglycerol phosphate. 1-(2-Carboxyphenylamino)-1-deoxy-D-ribulose 5-phosphate <=> Indoleglycerol phosphate + CO2 + H2O (R03508, EC 4.1.1.48). Catalysed by indole-3-glycerol phosphate synthase: trpC (L2Y54_14925).
(5) Indoleglycerol phosphate <=> L-Tryptophan. L-Serine + Indoleglycerol phosphate <=> L-Tryptophan + D-Glyceraldehyde 3-phosphate + H2O (R02722, EC 4.2.1.20). Catalysed by tryptophan synthase alpha chain: trpA (L2Y54_10785); tryptophan synthase beta chain: trpB (L2Y54_10780); tryptophan synthase beta chain: L2Y54_15835.

Threonine biosynthesis, aspartate => homoserine => threonine (module M00018, complete in this genome):
(1) L-Aspartate <=> 4-Phospho-L-aspartate. ATP + L-Aspartate <=> ADP + 4-Phospho-L-aspartate (R00480, EC 2.7.2.4). Catalysed by aspartate kinase: L2Y54_15225.
(2) 4-Phospho-L-aspartate <=> L-Aspartate 4-semialdehyde. L-Aspartate 4-semialdehyde + Orthophosphate + NADP+ <=> 4-Phospho-L-aspartate + NADPH + H+ (R02291, EC 1.2.1.11). Catalysed by aspartate-semialdehyde dehydrogenase: asd (L2Y54_03005), L2Y54_11330.
(3) L-Aspartate 4-semialdehyde <=> L-Homoserine. L-Homoserine + NAD+ <=> L-Aspartate 4-semialdehyde + NADH + H+ (R01773, EC 1.1.1.3). Catalysed by homoserine dehydrogenase: L2Y54_17950. Alternatively: L-Homoserine + NADP+ <=> L-Aspartate 4-semialdehyde + NADPH + H+ (R01775, EC 1.1.1.3). Catalysed by homoserine dehydrogenase: L2Y54_17950.
(4) L-Homoserine <=> O-Phospho-L-homoserine. ATP + L-Homoserine <=> ADP + O-Phospho-L-homoserine (R01771, EC 2.7.1.39). Catalysed by homoserine kinase type II: L2Y54_08735.
(5) O-Phospho-L-homoserine <=> L-Threonine. O-Phospho-L-homoserine + H2O <=> L-Threonine + Orthophosphate (R01466, EC 4.2.3.1). Catalysed by threonine synthase: thrC (L2Y54_17945).

Leucine biosynthesis, 2-oxoisovalerate => 2-oxoisocaproate (module M00432, complete in this genome):
(1) 3-Methyl-2-oxobutanoic acid + Acetyl-CoA <=> alpha-Isopropylmalate. alpha-Isopropylmalate + CoA <=> Acetyl-CoA + 3-Methyl-2-oxobutanoic acid + H2O (R01213, EC 2.3.3.13). Catalysed by 2-isopropylmalate synthase: leuA (L2Y54_06015), L2Y54_19580.
(2) alpha-Isopropylmalate <=> (2R,3S)-3-Isopropylmalate. alpha-Isopropylmalate <=> 2-Isopropylmaleate + H2O (R03968, EC 4.2.1.33). Catalysed by 3-isopropylmalate/(R)-2-methylmalate dehydratase large subunit: leuC (L2Y54_11310); 3-isopropylmalate/(R)-2-methylmalate dehydratase small subunit: leuD (L2Y54_11320). Then: (2R,3S)-3-Isopropylmalate <=> 2-Isopropylmaleate + H2O (R04001, EC 4.2.1.33). Catalysed by 3-isopropylmalate/(R)-2-methylmalate dehydratase large subunit: leuC; 3-isopropylmalate/(R)-2-methylmalate dehydratase small subunit: leuD.
(3) (2R,3S)-3-Isopropylmalate => 4-Methyl-2-oxopentanoate. (2R,3S)-3-Isopropylmalate + NAD+ <=> (2S)-2-Isopropyl-3-oxosuccinate + NADH + H+ (R04426, EC 1.1.1.85). Catalysed by 3-isopropylmalate dehydrogenase: leuB (L2Y54_11325). Then: 4-Methyl-2-oxopentanoate + CO2 <=> (2S)-2-Isopropyl-3-oxosuccinate (R01652). Non-enzymatic.

dTDP-L-Rha biosynthesis, Glc-1P => dTDP-L-Rha (module M00793, complete in this genome):
(1) D-Glucose 1-phosphate <=> dTDP-glucose. dTTP + D-Glucose 1-phosphate <=> Diphosphate + dTDP-glucose (R02328, EC 2.7.7.24). Catalysed by glucose-1-phosphate thymidylyltransferase: rfbA (L2Y54_13030).
(2) dTDP-glucose <=> dTDP-4-oxo-6-deoxy-D-glucose. dTDP-glucose <=> dTDP-4-oxo-6-deoxy-D-glucose + H2O (R06513, EC 4.2.1.46). Catalysed by dTDP-glucose 4,6-dehydratase: rfbB (L2Y54_13015).
(3) dTDP-4-oxo-6-deoxy-D-glucose <=> dTDP-4-dehydro-beta-L-rhamnose (R06514, EC 5.1.3.13). Catalysed by dTDP-4-dehydrorhamnose 3,5-epimerase: rfbC (L2Y54_13025).
(4) dTDP-4-dehydro-beta-L-rhamnose <=> dTDP-L-rhamnose. dTDP-L-rhamnose + NADP+ <=> dTDP-4-dehydro-beta-L-rhamnose + NADPH + H+ (R02777, EC 1.1.1.133). Catalysed by dTDP-4-dehydrorhamnose reductase: rfbD (L2Y54_13020).

Ubiquinone biosynthesis, prokaryotes, chorismate (+ polyprenyl-PP) => ubiquinol (module M00117, partly present):
(1) Chorismate <=> 4-Hydroxybenzoate. Reaction R01302. No gene is listed for this step.
(2) 4-Hydroxybenzoate + all-trans-Polyprenyl diphosphate <=> 4-Hydroxy-3-polyprenylbenzoate. all-trans-Polyprenyl diphosphate + 4-Hydroxybenzoate <=> 4-Hydroxy-3-polyprenylbenzoate + Diphosphate (R05000, EC 2.5.1.39). Catalysed by 4-hydroxybenzoate polyprenyltransferase: ubiA (L2Y54_03635).
(3) 4-Hydroxy-3-polyprenylbenzoate <=> 2-Polyprenylphenol. 2-Polyprenylphenol + CO2 <=> 4-Hydroxy-3-polyprenylbenzoate (R04985, EC 4.1.1.98). Catalysed by 4-hydroxy-3-polyprenylbenzoate decarboxylase: ubiD (L2Y54_04345); flavin prenyltransferase: L2Y54_09225.
(4) 2-Polyprenylphenol <=> 2-Polyprenyl-6-hydroxyphenol. 2-Polyprenylphenol + NADPH + H+ + Oxygen <=> 2-Polyprenyl-6-hydroxyphenol + NADP+ + H2O (R08768, EC 1.14.13.240). Catalysed by 2-polyprenylphenol 6-hydroxylase: L2Y54_11350.
(5) 2-Polyprenyl-6-hydroxyphenol <=> 2-Polyprenyl-6-methoxyphenol. 2-Polyprenyl-6-hydroxyphenol + S-Adenosyl-L-methionine <=> 2-Polyprenyl-6-methoxyphenol + S-Adenosyl-L-homocysteine (R08769, EC 2.1.1.222). Catalysed by 2-polyprenyl-6-hydroxyphenyl methylase / 3-demethylubiquinone-9 3-methyltransferase: ubiG (L2Y54_18255).
(6) 2-Polyprenyl-6-methoxyphenol <=> 2-Methoxy-6-all-trans-polyprenyl-1,4-benzoquinol. 2-Polyprenyl-6-methoxyphenol + Oxygen <=> 2-Methoxy-6-all-trans-polyprenyl-1,4-benzoquinol + H2O (R12658, EC 1.14.13.-). Catalysed by 2-octaprenyl-6-methoxyphenol hydroxylase: ubiH (L2Y54_16190).
(7) 2-Methoxy-6-all-trans-polyprenyl-1,4-benzoquinol <=> 5-Methoxy-2-methyl-3-(all-trans-polyprenyl)benzene-1,4-diol. S-Adenosyl-L-methionine + 2-Methoxy-6-all-trans-polyprenyl-1,4-benzoquinol <=> S-Adenosyl-L-homocysteine + 5-Methoxy-2-methyl-3-(all-trans-polyprenyl)benzene-1,4-diol (R09737, EC 2.1.1.201). Catalysed by demethylmenaquinone methyltransferase / 2-methoxy-6-polyprenyl-1,4-benzoquinol methylase: ubiE (L2Y54_21065).
(8) 5-Methoxy-2-methyl-3-(all-trans-polyprenyl)benzene-1,4-diol <=> 3-Demethylubiquinol. 5-Methoxy-2-methyl-3-(all-trans-polyprenyl)benzene-1,4-diol + Reduced acceptor + Oxygen <=> 3-Demethylubiquinol + Acceptor + H2O (R12067, EC 1.14.99.60). Catalysed by 3-demethoxyubiquinol 3-hydroxylase: coq7 (L2Y54_06370).
(9) 3-Demethylubiquinol <=> Ubiquinol. S-Adenosyl-L-methionine + 3-Demethylubiquinol <=> S-Adenosyl-L-homocysteine + Ubiquinol (R12657, EC 2.1.1.64). Catalysed by 2-polyprenyl-6-hydroxyphenyl methylase / 3-demethylubiquinone-9 3-methyltransferase: ubiG.

C5 isoprenoid biosynthesis, non-mevalonate pathway (module M00096, partly present):
(1) D-Glyceraldehyde 3-phosphate + Pyruvate <=> 1-Deoxy-D-xylulose 5-phosphate. Pyruvate + D-Glyceraldehyde 3-phosphate <=> 1-Deoxy-D-xylulose 5-phosphate + CO2 (R05636, EC 2.2.1.7). Catalysed by 1-deoxy-D-xylulose-5-phosphate synthase: dxs (L2Y54_07510).
(2) 1-Deoxy-D-xylulose 5-phosphate <=> 2-C-Methyl-D-erythritol 4-phosphate. 2-C-Methyl-D-erythritol 4-phosphate + NADP+ <=> 1-Deoxy-D-xylulose 5-phosphate + NADPH + H+ (R05688, EC 1.1.1.267). Catalysed by 1-deoxy-D-xylulose-5-phosphate reductoisomerase: ispC (L2Y54_18895).
(3) 2-C-Methyl-D-erythritol 4-phosphate <=> 4-(Cytidine 5'-diphospho)-2-C-methyl-D-erythritol. 2-C-Methyl-D-erythritol 4-phosphate + CTP <=> 4-(Cytidine 5'-diphospho)-2-C-methyl-D-erythritol + Diphosphate (R05633, EC 2.7.7.60). Catalysed by 2-C-methyl-D-erythritol 4-phosphate cytidylyltransferase: ispD (L2Y54_12850).
(4) 4-(Cytidine 5'-diphospho)-2-C-methyl-D-erythritol <=> 2-Phospho-4-(cytidine 5'-diphospho)-2-C-methyl-D-erythritol. 4-(Cytidine 5'-diphospho)-2-C-methyl-D-erythritol + ATP <=> 2-Phospho-4-(cytidine 5'-diphospho)-2-C-methyl-D-erythritol + ADP (R05634, EC 2.7.1.148). Catalysed by 4-diphosphocytidyl-2-C-methyl-D-erythritol kinase: ispE (L2Y54_19075).
(5) 2-Phospho-4-(cytidine 5'-diphospho)-2-C-methyl-D-erythritol <=> 2-C-Methyl-D-erythritol 2,4-cyclodiphosphate. 2-Phospho-4-(cytidine 5'-diphospho)-2-C-methyl-D-erythritol <=> 2-C-Methyl-D-erythritol 2,4-cyclodiphosphate + CMP (R05637, EC 4.6.1.12). Catalysed by 2-C-methyl-D-erythritol 2,4-cyclodiphosphate synthase: ispF (L2Y54_15075).
(6) 2-C-Methyl-D-erythritol 2,4-cyclodiphosphate <=> 1-Hydroxy-2-methyl-2-butenyl 4-diphosphate. 2-C-Methyl-D-erythritol 2,4-cyclodiphosphate + 2 Reduced ferredoxin <=> 1-Hydroxy-2-methyl-2-butenyl 4-diphosphate + H2O + 2 Oxidized ferredoxin (R08689, EC 1.17.7.1). Catalysed by (E)-4-hydroxy-3-methylbut-2-enyl-diphosphate synthase: ispG (L2Y54_10730). Alternatively: 1-Hydroxy-2-methyl-2-butenyl 4-diphosphate + H2O + Oxidized flavodoxin <=> 2-C-Methyl-D-erythritol 2,4-cyclodiphosphate + Reduced flavodoxin (R10859, EC 1.17.7.3). Catalysed by (E)-4-hydroxy-3-methylbut-2-enyl-diphosphate synthase: ispG.
(7) 1-Hydroxy-2-methyl-2-butenyl 4-diphosphate <=> Isopentenyl diphosphate. 1-Hydroxy-2-methyl-2-butenyl 4-diphosphate + 2 Reduced ferredoxin + 2 H+ <=> Isopentenyl diphosphate + 2 Oxidized ferredoxin + H2O (R05884, EC 1.17.7.4). Catalysed by 4-hydroxy-3-methylbut-2-en-1-yl diphosphate reductase: ispH (L2Y54_04650).
(8) Isopentenyl diphosphate <=> Dimethylallyl diphosphate. Reaction R01123. No gene is listed for this step.

Lysine biosynthesis, DAP aminotransferase pathway, aspartate => lysine (module M00527, partly present):
(1) L-Aspartate <=> 4-Phospho-L-aspartate. Reaction R00480 (L2Y54_15225), as in step 1 of module M00018.
(2) 4-Phospho-L-aspartate <=> L-Aspartate 4-semialdehyde. Reaction R02291 (asd, L2Y54_11330), as in step 2 of module M00018.
(3) L-Aspartate 4-semialdehyde <=> (2S,4S)-4-Hydroxy-2,3,4,5-tetrahydrodipicolinate. L-Aspartate 4-semialdehyde + Pyruvate <=> (2S,4S)-4-Hydroxy-2,3,4,5-tetrahydrodipicolinate + H2O (R10147, EC 4.3.3.7). Catalysed by 4-hydroxy-tetrahydrodipicolinate synthase: dapA (L2Y54_21420).
(4) (2S,4S)-4-Hydroxy-2,3,4,5-tetrahydrodipicolinate <=> 2,3,4,5-Tetrahydrodipicolinate. 2,3,4,5-Tetrahydrodipicolinate + NAD+ + H2O <=> (2S,4S)-4-Hydroxy-2,3,4,5-tetrahydrodipicolinate + NADH + H+ (R04198, EC 1.17.1.8). Catalysed by 4-hydroxy-tetrahydrodipicolinate reductase: dapB (L2Y54_17040). Alternatively: 2,3,4,5-Tetrahydrodipicolinate + NADP+ + H2O <=> (2S,4S)-4-Hydroxy-2,3,4,5-tetrahydrodipicolinate + NADPH + H+ (R04199, EC 1.17.1.8). Catalysed by 4-hydroxy-tetrahydrodipicolinate reductase: dapB.
(5) 2,3,4,5-Tetrahydrodipicolinate <=> LL-2,6-Diaminoheptanedioate. Reaction R07613. No gene is listed for this step.
(6) LL-2,6-Diaminoheptanedioate <=> meso-2,6-Diaminoheptanedioate (R02735, EC 5.1.1.7). Catalysed by diaminopimelate epimerase: dapF (L2Y54_03855).
(7) meso-2,6-Diaminoheptanedioate <=> L-Lysine. meso-2,6-Diaminoheptanedioate <=> L-Lysine + CO2 (R00451, EC 4.1.1.20). Catalysed by diaminopimelate decarboxylase: lysA (L2Y54_07125).

Photorespiration (module M00532, partly present):
(1) D-Ribulose 1,5-bisphosphate <=> 2-Phosphoglycolate + 3-Phospho-D-glycerate. D-Ribulose 1,5-bisphosphate + Oxygen <=> 3-Phospho-D-glycerate + 2-Phosphoglycolate (R03140, EC 4.1.1.39). Catalysed by ribulose-bisphosphate carboxylase large chain: L2Y54_00875, L2Y54_01010; ribulose-bisphosphate carboxylase small chain: L2Y54_01015.
(2) 2-Phosphoglycolate <=> Glycolate. 2-Phosphoglycolate + H2O <=> Glycolate + Orthophosphate (R01334, EC 3.1.3.18). Catalysed by phosphoglycolate phosphatase: L2Y54_15275, L2Y54_17275.
(3) Glycolate + Oxygen <=> Glyoxylate + Hydrogen peroxide (R00475, EC 1.1.3.15). Catalysed by glycolate dehydrogenase FAD-linked subunit: L2Y54_12865; glycolate dehydrogenase FAD-binding subunit: glcE (L2Y54_12860); glycolate dehydrogenase iron-sulfur subunit: glcF (L2Y54_12855).
(4) Hydrogen peroxide <=> Oxygen. Reaction R00009. No gene is listed for this step.
(5) From the product of step 3: Glyoxylate + L-Glutamate <=> 2-Oxoglutarate + Glycine. Glycine + 2-Oxoglutarate <=> Glyoxylate + L-Glutamate (R00372, EC 2.6.1.44). Catalysed by alanine-glyoxylate transaminase / serine-glyoxylate transaminase / serine-pyruvate transaminase: L2Y54_02390, L2Y54_12685.
* Alternative to step 5: Glyoxylate => Glycine. L-Alanine + Glyoxylate <=> Pyruvate + Glycine (R00369, EC 2.6.1.44). Catalysed by alanine-glyoxylate transaminase / serine-glyoxylate transaminase / serine-pyruvate transaminase: L2Y54_02390, L2Y54_12685.
(6) Glycine <=> L-Serine. 5,10-Methylenetetrahydrofolate + Glycine + H2O <=> Tetrahydrofolate + L-Serine (R00945, EC 2.1.2.1). Catalysed by glycine hydroxymethyltransferase: L2Y54_15800.
(7) L-Serine + Glyoxylate <=> Hydroxypyruvate + Glycine (R00588, EC 2.6.1.45). Catalysed by alanine-glyoxylate transaminase / serine-glyoxylate transaminase / serine-pyruvate transaminase: L2Y54_02390, L2Y54_12685.
(8) Hydroxypyruvate <=> D-Glycerate. Reaction R01388 or R01392. No gene is listed for this step.
(9) D-Glycerate <=> 3-Phospho-D-glycerate. Reaction R01514. No gene is listed for this step.
(10) From the product of step 7: Glycine <=> Ammonia. Glycine + Tetrahydrofolate + NAD+ <=> 5,10-Methylenetetrahydrofolate + Ammonia + CO2 + NADH + H+ (R01221, EC 1.4.1.27). Catalysed by glycine cleavage system P protein (glycine dehydrogenase): gcvP (L2Y54_14175); dihydrolipoyl dehydrogenase: lpdA (L2Y54_04235), lpdA (L2Y54_17000), lpdA (L2Y54_17160); glycine cleavage system T protein (aminomethyltransferase): gcvT (L2Y54_14185); glycine cleavage system H protein: gcvH (L2Y54_14180).

Ubiquinone biosynthesis, O2-independent, prokaryotes, chorismate (+ polyprenyl-PP) => ubiquinol (module M00989, partly present):
(1) Chorismate <=> 4-Hydroxybenzoate. Reaction R01302. No gene is listed for this step.
(2) 4-Hydroxybenzoate + all-trans-Polyprenyl diphosphate <=> 4-Hydroxy-3-polyprenylbenzoate. Reaction R05000 (ubiA), as in step 2 of module M00117.
(3) 4-Hydroxy-3-polyprenylbenzoate <=> 2-Polyprenylphenol. Reaction R04985 (ubiD, L2Y54_09225), as in step 3 of module M00117.
(4) 2-Polyprenylphenol <=> 2-Polyprenyl-6-hydroxyphenol. 2-Polyprenylphenol + Prephenate + Acceptor <=> 2-Polyprenyl-6-hydroxyphenol + Phenylpyruvate + CO2 + Reduced acceptor (R13439, EC 1.97.1.15). Catalysed by 2-(all-trans-polyprenyl)phenol 6-hydroxylase (prephenate) UbiU: L2Y54_20140; 2-(all-trans-polyprenyl)phenol 6-hydroxylase (prephenate) UbiV: L2Y54_20135.
(5) 2-Polyprenyl-6-hydroxyphenol <=> 2-Polyprenyl-6-methoxyphenol. Reaction R08769 (ubiG), as in step 5 of module M00117.
(6) 2-Polyprenyl-6-methoxyphenol <=> 2-Methoxy-6-all-trans-polyprenyl-1,4-benzoquinol. 2-Polyprenyl-6-methoxyphenol + Prephenate + Acceptor <=> 2-Methoxy-6-all-trans-polyprenyl-1,4-benzoquinol + Phenylpyruvate + CO2 + Reduced acceptor (R13440, EC 1.97.1.15). Catalysed by 2-(all-trans-polyprenyl)phenol 6-hydroxylase (prephenate) UbiU: L2Y54_20140; 2-(all-trans-polyprenyl)phenol 6-hydroxylase (prephenate) UbiV: L2Y54_20135.
(7) 2-Methoxy-6-all-trans-polyprenyl-1,4-benzoquinol <=> 5-Methoxy-2-methyl-3-(all-trans-polyprenyl)benzene-1,4-diol. Reaction R09737 (ubiE), as in step 7 of module M00117.
(8) 5-Methoxy-2-methyl-3-(all-trans-polyprenyl)benzene-1,4-diol <=> 3-Demethylubiquinol. 5-Methoxy-2-methyl-3-(all-trans-polyprenyl)benzene-1,4-diol + Prephenate + Acceptor <=> 3-Demethylubiquinol + Phenylpyruvate + CO2 + Reduced acceptor (R13441, EC 1.97.1.15). Catalysed by 2-(all-trans-polyprenyl)phenol 6-hydroxylase (prephenate) UbiU: L2Y54_20140; 2-(all-trans-polyprenyl)phenol 6-hydroxylase (prephenate) UbiV: L2Y54_20135.
(9) 3-Demethylubiquinol <=> Ubiquinol. Reaction R12657 (ubiG), as in step 9 of module M00117.

Glyoxylate cycle (module M00012, partly present):
(1) Acetyl-CoA + Oxaloacetate <=> Citrate. Citrate + CoA <=> Acetyl-CoA + H2O + Oxaloacetate (R00351, EC 2.3.3.1, 2.3.3.5). Catalysed by citrate synthase: L2Y54_16985; 2-methylcitrate synthase: prpC (L2Y54_14055).
(2) Citrate <=> cis-Aconitate. Citrate <=> cis-Aconitate + H2O (R01325, EC 4.2.1.3). Catalysed by aconitate hydratase 2 / 2-methylisocitrate dehydratase: acnB (L2Y54_16980).
(3) cis-Aconitate <=> Isocitrate. Isocitrate <=> cis-Aconitate + H2O (R01900, EC 4.2.1.3). Catalysed by aconitate hydratase 2 / 2-methylisocitrate dehydratase: acnB.
(4) Isocitrate <=> Glyoxylate. Isocitrate <=> Succinate + Glyoxylate (R00479, EC 4.1.3.1). Catalysed by isocitrate/methylisocitrate lyase: aceA (L2Y54_19450).
(5) Acetyl-CoA + Glyoxylate <=> (S)-Malate. (S)-Malate + CoA <=> Acetyl-CoA + H2O + Glyoxylate (R00472, EC 2.3.3.9). Catalysed by malate synthase: L2Y54_06200.
(6) (S)-Malate <=> Oxaloacetate. Reaction R00342. No gene is listed for this step.

Ornithine-ammonia cycle (module M00978, partly present):
(1) Ammonia <=> L-Glutamine. ATP + L-Glutamate + Ammonia <=> ADP + Orthophosphate + L-Glutamine (R00253, EC 6.3.1.2). Catalysed by glutamine synthetase: glnA (L2Y54_08720), L2Y54_08725, L2Y54_18315.
(2) L-Glutamine <=> Carbamoyl phosphate. 2 ATP + L-Glutamine + HCO3- + H2O <=> 2 ADP + Orthophosphate + L-Glutamate + Carbamoyl phosphate (R00575, EC 6.3.5.5). Catalysed by carbamoyl-phosphate synthase large subunit: carB (L2Y54_18815); carbamoyl-phosphate synthase small subunit: carA (L2Y54_18820).
(3) Carbamoyl phosphate <=> L-Citrulline. Carbamoyl phosphate + L-Ornithine <=> Orthophosphate + L-Citrulline (R01398, EC 2.1.3.3). Catalysed by ornithine carbamoyltransferase: argF (L2Y54_00075).
(4) L-Citrulline <=> N-(L-Arginino)succinate. ATP + L-Citrulline + L-Aspartate <=> AMP + Diphosphate + N-(L-Arginino)succinate (R01954, EC 6.3.4.5). Catalysed by argininosuccinate synthase: L2Y54_19365.
(5) N-(L-Arginino)succinate <=> L-Arginine. N-(L-Arginino)succinate <=> Fumarate + L-Arginine (R01086, EC 4.3.2.1). Catalysed by argininosuccinate lyase: argH (L2Y54_00430).
(6) L-Arginine <=> CO2 + Ammonia. Reaction R13308. No gene is listed for this step.

Pantothenate biosynthesis, valine/L-aspartate => pantothenate (module M00119, partly present):
(1) L-Valine <=> 3-Methyl-2-oxobutanoic acid. Reaction R01214 (L2Y54_04985), as in step 5 of module M00019.
(2) 3-Methyl-2-oxobutanoic acid <=> 2-Dehydropantoate. 5,10-Methylenetetrahydrofolate + 3-Methyl-2-oxobutanoic acid + H2O <=> Tetrahydrofolate + 2-Dehydropantoate (R01226, EC 2.1.2.11). Catalysed by 3-methyl-2-oxobutanoate hydroxymethyltransferase: panB (L2Y54_13050).
(3) 2-Dehydropantoate <=> (R)-Pantoate. Reaction R02472. No gene is listed for this step.
(4) New starting compound: L-Aspartate <=> beta-Alanine. L-Aspartate <=> beta-Alanine + CO2 (R00489, EC 4.1.1.11). Catalysed by aspartate 1-decarboxylase: L2Y54_13060.
(5) (R)-Pantoate + beta-Alanine <=> Pantothenate. ATP + (R)-Pantoate + beta-Alanine <=> AMP + Diphosphate + Pantothenate (R02473, EC 6.3.2.1). Catalysed by pantoate--beta-alanine ligase: panC (L2Y54_13055).

C10-C20 isoprenoid biosynthesis, bacteria (module M00364, partly present):
(1) Dimethylallyl diphosphate + Isopentenyl diphosphate <=> Geranyl diphosphate. Dimethylallyl diphosphate + Isopentenyl diphosphate <=> Diphosphate + Geranyl diphosphate (R01658, EC 2.5.1.1). Catalysed by geranylgeranyl diphosphate synthase, type II: ispA (L2Y54_07505).
(2) Geranyl diphosphate + Isopentenyl diphosphate <=> trans,trans-Farnesyl diphosphate. Geranyl diphosphate + Isopentenyl diphosphate <=> Diphosphate + trans,trans-Farnesyl diphosphate (R02003, EC 2.5.1.10). Catalysed by geranylgeranyl diphosphate synthase, type II: ispA.
(3) trans,trans-Farnesyl diphosphate + Isopentenyl diphosphate <=> Geranylgeranyl diphosphate. trans,trans-Farnesyl diphosphate + Isopentenyl diphosphate <=> Diphosphate + Geranylgeranyl diphosphate (R02061, EC 2.5.1.29). Catalysed by geranylgeranyl diphosphate synthase, type II: ispA.

Trehalose biosynthesis, D-glucose-1P => trehalose (module M00565, partly present):
(1) D-Glucose 1-phosphate <=> ADP-glucose. ATP + D-Glucose 1-phosphate <=> Diphosphate + ADP-glucose (R00948, EC 2.7.7.27). Catalysed by glucose-1-phosphate adenylyltransferase: glgC (L2Y54_04620), glgC (L2Y54_13085).
(2) ADP-glucose <=> Amylose. ADP-glucose + Amylose <=> ADP + Amylose (R02421, EC 2.4.1.21). Catalysed by starch synthase: glgA (L2Y54_04640).
(3) Amylose <=> Starch (R02110, EC 2.4.1.18). Catalysed by 1,4-alpha-glucan branching enzyme: glgB (L2Y54_04635).
(4) Starch <=> Maltodextrin. Reaction R11261. No gene is listed for this step.
(5) Maltodextrin <=> 1-alpha-D-[(1->4)-alpha-D-Glucosyl](n-1)-alpha-D-glucopyranoside. Reaction R01824. No gene is listed for this step.
(6) 1-alpha-D-[(1->4)-alpha-D-Glucosyl](n-1)-alpha-D-glucopyranoside <=> alpha,alpha-Trehalose. Reaction R11256. No gene is listed for this step.

Further reactions:
* 3-Oxo-OPC8-CoA <=> OPC6-CoA. OPC6-CoA + Acetyl-CoA <=> CoA + 3-Oxo-OPC8-CoA (R07891, EC 2.3.1.16). Catalysed by acetyl-CoA acyltransferase: L2Y54_01375.
* 3-Oxo-OPC6-CoA <=> OPC4-CoA. OPC4-CoA + Acetyl-CoA <=> CoA + 3-Oxo-OPC6-CoA (R07895, EC 2.3.1.16). Catalysed by acetyl-CoA acyltransferase: L2Y54_01375.
* 3-Oxo-OPC4-CoA <=> (+)-7-Isojasmonic acid CoA. (+)-7-Isojasmonic acid CoA + Acetyl-CoA <=> CoA + 3-Oxo-OPC4-CoA (R07899, EC 2.3.1.16). Catalysed by acetyl-CoA acyltransferase: L2Y54_01375.
* Acetyl-CoA <=> Acetoacetyl-CoA. 2 Acetyl-CoA <=> CoA + Acetoacetyl-CoA (R00238, EC 2.3.1.16, 2.3.1.9). Catalysed by acetyl-CoA C-acetyltransferase: L2Y54_07950, L2Y54_16880; acetyl-CoA acyltransferase: L2Y54_01375.
* trans-Anhydromevalonate 5-phosphate <=> Isopentenyl phosphate. trans-Anhydromevalonate 5-phosphate <=> Isopentenyl phosphate + CO2 (R12895, EC 4.1.1.126). Catalysed by flavin prenyltransferase: L2Y54_09225.
* 1,4-Dihydroxy-2-naphthoate + all-trans-Polyprenyl diphosphate <=> Demethylmenaquinol. all-trans-Polyprenyl diphosphate + 1,4-Dihydroxy-2-naphthoate <=> Demethylmenaquinol + Diphosphate + CO2 (R10757, EC 2.5.1.74). Catalysed by 1,4-dihydroxy-2-naphthoate polyprenyltransferase: L2Y54_04335.
* Demethylmenaquinol <=> Menaquinol. Demethylmenaquinol + S-Adenosyl-L-methionine <=> Menaquinol + S-Adenosyl-L-homocysteine (R09736, EC 2.1.1.163). Catalysed by demethylmenaquinone methyltransferase / 2-methoxy-6-polyprenyl-1,4-benzoquinol methylase: ubiE.
* D-Fructose 6-phosphate <=> D-Mannose 6-phosphate. D-Mannose 6-phosphate <=> D-Fructose 6-phosphate (R00772, EC 5.3.1.8). Catalysed by mannose-1-phosphate guanylyltransferase / mannose-6-phosphate isomerase: L2Y54_02835.
* D-Mannose 6-phosphate <=> D-Mannose 1-phosphate (R01818, EC 5.4.2.8). Catalysed by phosphomannomutase: L2Y54_07685; phosphomannomutase / phosphoglucomutase: L2Y54_16870.
